Pathway: Citrate cycle (TCA cycle) - Treponema pallidum subsp. pallidum Mexico A
KEGG pathway tpo00020
Organism: Treponema pallidum subsp. pallidum Mexico A (Prokaryotes > Bacteria > Spirochaetota > Treponema)
Derived from the reference map by orthology, which does not show that the pathway is active here.
Class: Metabolism > Carbohydrate metabolism

Reactions
Pyruvate <=> Acetyl-CoA. 2 Reduced ferredoxin + Acetyl-CoA + CO2 + 2 H+ <=> 2 Oxidized ferredoxin + Pyruvate + CoA (R01196, EC 1.2.7.1). Catalysed by pyruvate-ferredoxin/flavodoxin oxidoreductase: TPAMA_0939.
Oxaloacetate => Phosphoenolpyruvate. GTP + Oxaloacetate <=> GDP + Phosphoenolpyruvate + CO2 (R00431, EC 4.1.1.32). Catalysed by phosphoenolpyruvate carboxykinase (GTP): pckG (TPAMA_0122).
Oxaloacetate => Phosphoenolpyruvate. ITP + Oxaloacetate <=> IDP + Phosphoenolpyruvate + CO2 (R00726, EC 4.1.1.32). Catalysed by phosphoenolpyruvate carboxykinase (GTP): pckG.

Modules complete in this genome
Pyruvate oxidation, pyruvate => acetyl-CoA (M00307)
